Methionine and cysteine metabolism in Bacteroides sp. 4_3_47FAA
Subsystem of AGORA 1.03 Bacteroides sp. 4_3_47FAA, a genome-scale metabolic model of Bacteroides sp. 4_3_47FAA. It holds 15 reactions and 15 genes.

1. S-adenosylhomocysteine nucleosidase reversible (AHCYSNS_r), EC 3.2.2.9
   S-Adenosyl-L-homocysteine + H2O <=> Adenine + S-Ribosyl-L-homocysteine  (cytosol)
   Genes: 457394.3.peg.235

2. S-ribosylhomocysteine cleavage enzyme (RHCCE), EC 4.4.1.21
   S-Ribosyl-L-homocysteine => 4,5-dihydroxy-2,3-pentanedione + L-homocysteine  (cytosol)
   Genes: 457394.3.peg.234

3. O-Acetyl-L-homoserine acetate-lyase (AHSERL3)
   O-Acetyl-L-homoserine + Reduced thioredoxin + thiosulfate(2-) <=> acetate + H+ + L-homocysteine + Sulfite + Oxidized thioredoxin  (cytosol)
   Genes: 457394.3.peg.3033 or 457394.3.peg.364

4. cysteine synthase (Thiosulfate) (CYSS3r)
   O-Acetyl-L-serine + Reduced thioredoxin + thiosulfate(2-) <=> acetate + L-cysteine + H+ + Sulfite + Oxidized thioredoxin  (cytosol)
   Genes: 457394.3.peg.2970

5. Cystathionine Beta-Synthase (CYSTS), EC 4.2.1.22
   L-homocysteine + L-serine => L-cystathionine + H2O  (cytosol)

6. Cystathionine G-Lyase (CYSTGL), EC 4.4.1.1
   L-cystathionine + H2O => 2-Oxobutanoate + L-cysteine + Ammonium  (cytosol)

7. cystathionine b-lyase (CYSTL), EC 4.4.1.8
   L-cystathionine + H2O => L-homocysteine + Ammonium + pyruvate  (cytosol)
   Genes: 457394.3.peg.726

8. Methionine Synthase (METS), EC 2.1.1.13
   5-Methyltetrahydrofolate + L-homocysteine => H+ + L-methionine + 5,6,7,8-Tetrahydrofolate  (cytosol)
   Genes: 457394.3.peg.1997 or 457394.3.peg.2512

9. Methionine Adenosyltransferase (METAT), EC 2.5.1.6
   ATP + H2O + L-methionine => S-Adenosyl-L-methionine + phosphate + Diphosphate  (cytosol)
   Genes: 457394.3.peg.561

10. O-acetylhomoserine (thiol)-lyase (AHSERL2), EC 2.5.1.49
   O-Acetyl-L-homoserine + Hydrogen sulfide => acetate + H+ + L-homocysteine  (cytosol)
   Genes: 457394.3.peg.3033 or 457394.3.peg.364

11. homoserine O-succinyltransferase (HSST), EC 2.3.1.46
   L-homoserine + Succinyl-CoA => CoA + O-Succinyl-L-homoserine  (cytosol)
   Genes: 457394.3.peg.2381

12. O-succinylhomoserine lyase (H2S), irreversible (SHSL2), EC 2.5.1.-, 2.5.1.48
   Hydrogen sulfide + O-Succinyl-L-homoserine => H+ + L-homocysteine + Succinate  (cytosol)
   Genes: 457394.3.peg.3033 or 457394.3.peg.364

13. Serine acetyltransferase (EC 2.3.1.30) (SERATi)
   Acetyl-CoA + L-serine => O-Acetyl-L-serine + CoA  (cytosol)
   Genes: 457394.3.peg.2198 or 457394.3.peg.3690 or 457394.3.peg.664 or 457394.3.peg.859

14. cysteine synthase (CYSS), EC 2.5.1.47, 2.5.1.65
   O-Acetyl-L-serine + Hydrogen sulfide => acetate + L-cysteine + H+  (cytosol)
   Genes: 457394.3.peg.2970

15. L-Serine Ammonia-Lyase Ec:4.3.1.17 (r0060)
   L-serine => Ammonium + pyruvate  (cytosol)
   Genes: 457394.3.peg.3648

Genes: 457394.3.peg.235, 457394.3.peg.3033, 457394.3.peg.364, 457394.3.peg.2970, 457394.3.peg.726, 457394.3.peg.2381, 457394.3.peg.561, 457394.3.peg.1997, 457394.3.peg.2512, 457394.3.peg.234, 457394.3.peg.2198, 457394.3.peg.3690, 457394.3.peg.664, 457394.3.peg.859, 457394.3.peg.3648